One subsystem of GCA_003269275.1 (dienerlab/2026_strain_course), a genome-scale metabolic model of an organism or community that the file does not name: 4 reactions and 1 gene.

- 2 H2O2 -> 2 H2O + O2 in the cytosol. hydrogen-peroxide:hydrogen-peroxide oxidoreductase (EC 1.11.1.6, 1.11.1.21), encoded by QLTS01000002_1_42.
- H2O2 + Methanol -> 2 H2O + Formaldehyde in the cytosol. methanol:hydrogen-peroxide oxidoreductase (EC 1.11.1.6, 1.11.1.21), encoded by QLTS01000002_1_42.
- 3 O2 + 2 3-Hydroxyanthranilate -> 3 H2O2 + Cinnavalininate in the cytosol. Hydorogen-peroxide:hydrogen-peroxide oxidoreductase (EC 1.11.1.6, 1.11.1.21), encoded by QLTS01000002_1_42.
- 4 O2 + 2 3-Hydroxyanthranilate -> 2 H+ + 2 H2O2 + 2 O2- + Cinnavalininate in the cytosol. Hydorogen-peroxide:hydrogen-peroxide oxidoreductase (EC 1.11.1.6, 1.11.1.21), encoded by QLTS01000002_1_42.

Subsystem: PWY2